Cardiolipin Biosynthesis CL(16:0/22:5(7Z,10Z,13Z,16Z,19Z)/20:2(11Z,14Z)/22:6(4Z,7Z,10Z,13Z,16Z,19Z)) (SMP0282400)

Organism: Mus musculus
Category: Metabolite Pathway / Metabolic

Description:
Cardiolipin (CL) is an important component of the inner mitochondrial membrane where it constitutes about 20% of the total lipid composition. It is essential for the optimal function of numerous enzymes that are involved in mitochondrial energy metabolism (Wikipedia). Cardiolipin biosynthesis occurs mainly in the mitochondria, but there also exists an alternative synthesis route for CDP-diacylglycerol that takes place in the endoplasmic reticulum. This second route may supplement this pathway. All membrane-localized enzymes are coloured dark green in the image. First, dihydroxyacetone phosphate (or glycerone phosphate) from glycolysis is used by the cytosolic enzyme glycerol-3-phosphate dehydrogenase [NAD(+)] to synthesize sn-glycerol 3-phosphate. Second, the mitochondrial outer membrane enzyme glycerol-3-phosphate acyltransferase esterifies an acyl-group to the sn-1 position of sn-glycerol 3-phosphate to form 1-acyl-sn-glycerol 3-phosphate (lysophosphatidic acid or LPA). Third, the enzyme 1-acyl-sn-glycerol-3-phosphate acyltransferase converts LPA into phosphatidic acid (PA or 1,2-diacyl-sn-glycerol 3-phosphate) by esterifying an acyl-group to the sn-2 position of the glycerol backbone. PA is then transferred to the inner mitochondrial membrane to continue cardiolipin synthesis. Fourth, magnesium-dependent phosphatidate cytidylyltransferase catalyzes the conversion of PA into CDP-diacylglycerol. Fifth, CDP-diacylglycerol--glycerol-3-phosphate 3-phosphatidyltransferase synthesizes phosphatidylglycerophosphate (PGP). Sixth, phosphatidylglycerophosphatase and protein-tyrosine phosphatase dephosphorylates PGP to form phosphatidylglycerol (PG). Last, cardiolipin synthase catalyzes the synthesis of cardiolipin by transferring a phosphatidyl group from a second CDP-diacylglycerol to PG. It requires a divalent metal cation cofactor.

Reactions among these elements:
1. Dihydroxyacetone phosphate + NADH => Glycerol 3-phosphate + NAD; catalyst: Glycerol-3-phosphate dehydrogenase [NAD(+)], cytoplasmic (Gpd1)
2. LysoPA(16:0/0:0) + Clupanodonoyl-CoA => PA(16:0/22:5(7Z,10Z,13Z,16Z,19Z)) + Coenzyme A; catalyst: 1-Acyl-sn-glycerol-3-phosphate acyltransferase epsilon (Agpat5)
3. Cytidine triphosphate + PA(16:0/22:5(7Z,10Z,13Z,16Z,19Z)) => Pyrophosphate + CDP-DG(16:0/22:5(7Z,10Z,13Z,16Z,19Z)); catalyst: Phosphatidate cytidylyltransferase 2 (Cds2)
4. CDP-DG(16:0/22:5(7Z,10Z,13Z,16Z,19Z)) + Glycerol 3-phosphate => PGP(16:0/22:5(7Z,10Z,13Z,16Z,19Z)) + Cytidine monophosphate; catalyst: CDP-diacylglycerol--glycerol-3-phosphate 3-phosphatidyltransferase, mitochondrial (Pgs1)

Proteins:
Glycerol-3-phosphate dehydrogenase [NAD(+)], cytoplasmic (Gpd1, P13707); Glycerol-3-phosphate dehydrogenase [NAD(+)], cytoplasmic (Gpd1, Q5DTS5); 1-Acyl-sn-glycerol-3-phosphate acyltransferase epsilon (Agpat5, Q9D1E8); 1-acyl-sn-glycerol-3-phosphate acyltransferase epsilon (Agpat5, Q8CGN6); Phosphatidate cytidylyltransferase 2 (Cds2, Q99L43); Phosphatidate cytidylyltransferase 2 (Cds2, Q6NSU1); CDP-diacylglycerol--glycerol-3-phosphate 3-phosphatidyltransferase, mitochondrial (Pgs1, Q8BHF7); CDP-diacylglycerol--glycerol-3-phosphate 3-phosphatidyltransferase, mitochondrial (Pgs1, Q8R4R7); Phosphatidylglycerophosphatase and protein-tyrosine phosphatase 1 (Ptpmt1, Q66GT5); Phosphatidylglycerophosphatase and protein-tyrosine phosphatase 1 (Ptpmt1, Q9D622); Glycerol-3-phosphate acyltransferase; Cardiolipin synthase

Genes in the diagram:
Gpam, Crls1

Metabolites:
CDP-DG(16:0/22:5(7Z,10Z,13Z,16Z,19Z)); Clupanodonoyl-CoA; Coenzyme A; Cytidine monophosphate; Cytidine triphosphate; Dihydroxyacetone phosphate; Glycerol 3-phosphate; Hydrogen Ion; LysoPA(16:0/0:0); NAD; NADH; PA(16:0/22:5(7Z,10Z,13Z,16Z,19Z)); PG(16:0/16:0); PGP(16:0/22:5(7Z,10Z,13Z,16Z,19Z)); Phosphate; Pyrophosphate; Water

References:
PMID 3027100, PMID 3755721, PMID 3015943, PMID 1721057, PMID 16682971, PMID 16141072